halo_metacycmodel_100 (Halo-GEM), a genome-scale metabolic model of an organism that the file does not name: subsystems with one or two reactions (part 6 of 6)

1. L-tyrosine transaminase;tyrosine aminotransferase;L-tyrosine:2-oxoglutarate aminotransferase, EC 2.6.1.27, 2.6.1.5, 2.6.1.57
   2-oxoglutarate + L-tyrosine <=> L-glutamate + 3-(4-hydroxyphenyl)pyruvate  (system)
   Genes: TD01GL001646
Subsystem: 4-hydroxyphenylpyruvate biosynthesis

1. L-tyrosine transaminase;tyrosine aminotransferase;L-tyrosine:2-oxoglutarate aminotransferase, EC 2.6.1.27, 2.6.1.5, 2.6.1.57
   2-oxoglutarate + L-tyrosine <=> L-glutamate + 3-(4-hydroxyphenyl)pyruvate  (system)
   Genes: TD01GL001646
Subsystem: L-tyrosine degradation II

1. isopropanol dehydrogenase;propan-2-ol dehydrogenase
   propan-2-ol + NAD+ <=> acetone + NADH + H+  (system)
   Genes: TD01GL000418 or TD01GL000945 or TD01GL002995
Subsystem: propane degradation II

1. isopropanol dehydrogenase;propan-2-ol dehydrogenase
   propan-2-ol + NAD+ <=> acetone + NADH + H+  (system)
   Genes: TD01GL000418 or TD01GL000945 or TD01GL002995
Subsystem: propane degradation I

1. diaminobutyrate aminotransferase;L-2,4-diaminobutyrate:2-ketoglutarate 4-aminotransferase;diaminobutyrate--2-oxoglutarate transaminase;diaminobutyratemdash2-oxoglutarate transaminase;diaminobutyrate-2-oxoglutarate transaminase;L-2,4-diaminobutyrate aminotransferase, EC 2.6.1.76
   2-oxoglutarate + L-2,4-diaminobutanoate <=> L-glutamate + L-aspartate 4-semialdehyde  (system)
   Genes: TD01GL001858
Subsystem: rhizobactin 1021 biosynthesis

1. diaminobutyrate aminotransferase;L-2,4-diaminobutyrate:2-ketoglutarate 4-aminotransferase;diaminobutyrate--2-oxoglutarate transaminase;diaminobutyratemdash2-oxoglutarate transaminase;diaminobutyrate-2-oxoglutarate transaminase;L-2,4-diaminobutyrate aminotransferase, EC 2.6.1.76
   2-oxoglutarate + L-2,4-diaminobutanoate <=> L-glutamate + L-aspartate 4-semialdehyde  (system)
   Genes: TD01GL001858
Subsystem: baumannoferrin biosynthesis

1. diaminobutyrate aminotransferase;L-2,4-diaminobutyrate:2-ketoglutarate 4-aminotransferase;diaminobutyrate--2-oxoglutarate transaminase;diaminobutyratemdash2-oxoglutarate transaminase;diaminobutyrate-2-oxoglutarate transaminase;L-2,4-diaminobutyrate aminotransferase, EC 2.6.1.76
   2-oxoglutarate + L-2,4-diaminobutanoate <=> L-glutamate + L-aspartate 4-semialdehyde  (system)
   Genes: TD01GL001858
Subsystem: pyoverdine I biosynthesis

1. (R)-2-methylmalate hydro-lyase (2-methylmaleate-forming), EC 4.2.1.35
   (R)-citramalate <=> citraconate + H2O  (system)
   Genes: TD01GL001628
Subsystem: 2,5-xylenol and 3,5-xylenol degradation

1. quinolinate phosphoribosyl transferase (decarboxylating);quinolinate phosphoribosyltransferase (decarboxylating);nicotinate-nucleotide pyrophosphorylase, EC 2.4.2.19
   2 H+ + 5-phospho-alpha-D-ribose 1-diphosphate + quinolinate => CO2 + beta-nicotinate D-ribonucleotide + diphosphate  (system)
   Genes: TD01GL003065
2. nicotinate mononucleotide adenylyltransferase;nicotinate-mononucleotide adenylyltransferase;nicotinamide mononucleotide adenylyltransferase;nicotinate nucleotide adenylyltransferase, EC 2.7.7.18
   ATP + beta-nicotinate D-ribonucleotide + H+ => nicotinate adenine dinucleotide + diphosphate  (system)
   Genes: TD01GL001560
Subsystem: NAD biosynthesis from 2-amino-3-carboxymuconate semialdehyde

1. quercetin 2,3-dioxygenase, EC 1.13.11.24
   quercetin + oxygen => 2-protocatechuoylphloroglucinolcarboxylate + carbon monoxide  (system)
   Genes: TD01GL003627
Subsystem: rutin degradation

1. triose phosphate isomerase;D-glyceraldehyde-3-phosphate aldose-ketose-isomerase;triosephosphate isomerase;triose-phosphate isomerase, EC 5.3.1.1
   D-glyceraldehyde 3-phosphate <=> glycerone phosphate  (system)
   Genes: TD01GL000357
Subsystem: sucrose degradation V (sucrose alpha-glucosidase)

1. pyruvate carboxylase, EC 6.4.1.1
   ATP + hydrogencarbonate + pyruvate => ADP + oxaloacetate + H+ + phosphate  (system)
   Genes: TD01GL000745
2. phosphoenolpyruvate carboxylase, EC 4.1.1.31
   hydrogencarbonate + phosphoenolpyruvate => oxaloacetate + phosphate  (system)
   Genes: TD01GL002218
Subsystem: Methanobacterium thermoautotrophicum biosynthetic metabolism

1. pyrroline-5-carboxylate reductase;PCA reductase, EC 1.5.1.2
   (S)-1-pyrroline-5-carboxylate + NADH-P-OR-NOP + 2 H+ => NAD(P)+ + L-proline  (system)
   Genes: TD01GL000386
2. ornithine aminotransferase;ornithine delta-transaminase;ornithine delta-aminotransferase;ornithine-delta-aminotransferase, EC 2.6.1.13
   2-oxoglutarate + L-ornithine <=> L-glutamate + L-glutamate-5-semialdehyde  (system)
   Genes: TD01GL002787
Subsystem: L-arginine degradation VI (arginase 2 pathway)

1. HMP kinase;4-amino-2-methyl-5-hydroxymethylpyrimidine kinase;hydroxymethylpyrimidine (HMP) kinase, EC 2.7.1.49
   ATP + 4-amino-2-methyl-5-pyrimidinemethanol => ADP + 4-amino-2-methyl-5-(phosphooxymethyl)pyrimidine + H+  (system)
   Genes: TD01GL000220 or TD01GL000948 or TD01GL003691 or TD01GL003798
2. 4-amino-2-methyl-5-phosphomethylpyrimidine kinase;HMP-P kinase;4-amino-2-methyl-5-hydroxymethylpyrimidine phosphate kinase;hydroxymethylpyrimidine phosphate (HMP-P) kinase, EC 2.7.4.7
   4-amino-2-methyl-5-(phosphooxymethyl)pyrimidine + ATP => ADP + 4-amino-2-methyl-5-(diphosphooxymethyl)pyrimidine  (system)
   Genes: TD01GL000220 or TD01GL000948 or TD01GL003691 or TD01GL003798
Subsystem: hydroxymethylpyrimidine salvage

1. phosphomethylpyrimidine synthase, EC 4.1.99.17
   5-amino-1-(5-phospho-beta-D-ribosyl)imidazole + S-Adenosyl-L-methionine => 4-amino-2-methyl-5-(phosphooxymethyl)pyrimidine + carbon monoxide + 5'-deoxyadenosine + formate + L-methionine + 3 H+  (system)
   Genes: TD01GL000947
2. 4-amino-2-methyl-5-phosphomethylpyrimidine kinase;HMP-P kinase;4-amino-2-methyl-5-hydroxymethylpyrimidine phosphate kinase;hydroxymethylpyrimidine phosphate (HMP-P) kinase, EC 2.7.4.7
   4-amino-2-methyl-5-(phosphooxymethyl)pyrimidine + ATP => ADP + 4-amino-2-methyl-5-(diphosphooxymethyl)pyrimidine  (system)
   Genes: TD01GL000220 or TD01GL000948 or TD01GL003691 or TD01GL003798
Subsystem: 4-amino-2-methyl-5-diphosphomethylpyrimidine biosynthesis

1. NAD(P) transhydrogenase;pyridine nucleotide transhydrogenase, EC 7.1.1.1
   NADH + NADP+ => NAD+ + NADPH  (system)
   Genes: TD01GL003447 or TD01GL003448
2. NAD kinase;NAD(+) kinase, EC 2.7.1.23
   ATP + NAD+ => ADP + NADP+ + H+  (system)
   Genes: TD01GL001357
Subsystem: NAD phosphorylation and dephosphorylation

1. NAD(P) transhydrogenase;pyridine nucleotide transhydrogenase, EC 7.1.1.1
   NADH + NADP+ => NAD+ + NADPH  (system)
   Genes: TD01GL003447 or TD01GL003448
2. NAD kinase;NAD(+) kinase, EC 2.7.1.23
   ATP + NAD+ => ADP + NADP+ + H+  (system)
   Genes: TD01GL001357
Subsystem: NAD phosphorylation and transhydrogenation

1. phosphate propionyltransferase;phosphate propanoyltransferase, EC 2.3.1.222
   propanoyl-CoA + phosphate <=> CoA + propanoyl phosphate  (system)
   Genes: TD01GL000936
   Evidence: PMID 17158662
Subsystem: (S)-propane-1,2-diol degradation

1. phosphoserine transaminase;phosphoserine aminotransferase;3-phosphoserine aminotransferase, EC 2.6.1.52
   2-oxoglutarate + 3-phospho-L-serine <=> 3-phosphooxypyruvate + L-glutamate  (system)
   Genes: TD01GL002006
2. D-3-phosphoglycerate dehydrogenase, EC 1.1.1.95
   3-phospho-D-glycerate + NAD+ <=> 3-phosphooxypyruvate + NADH + H+  (system)
   Genes: TD01GL003628
Subsystem: L-cysteine biosynthesis IX (Trichomonas vaginalis)

1. ribose-phosphate pyrophosphokinase;ribose-phosphate diphosphokinase, EC 2.7.6.1
   ATP + ribose-5-phosphate <=> AMP + H+ + 5-phospho-alpha-D-ribose 1-diphosphate  (system)
   Genes: TD01GL001184
Subsystem: PRPP biosynthesis

1. dTMP synthase;thymidylate synthase;5,10-methylenetetrahydrofolate:dUMP C-methyltransferase, EC 2.1.1.45
   dUMP + (-)CH2H4folate => DIHYDROFOLATE-GLU-N + dTMP  (system)
   Genes: TD01GL002540
Subsystem: pyrimidine deoxyribonucleosides salvage

1. threonine synthase, EC 4.2.3.1
   O-phospho-L-homoserine + H2O => phosphate + L-threonine  (system)
   Genes: TD01GL000470
Subsystem: L-threonine biosynthesis

1. L-threonine aldolase, EC 4.1.2.48, 4.1.2.5
   L-threonine => acetaldehyde + glycine  (system)
   Genes: TD01GL000854
Subsystem: glycine biosynthesis IV

1. thiosulfate sulfurtransferase;thiosulfate-sulfurtransferase;thiosulfite-cleaving enzyme, EC 2.8.1.1
   hydrogen cyanide + thiosulfate => thiocyanate + 2 H+ + sulfite  (system)
   Genes: TD01GL002385
Subsystem: thiosulfate disproportionation IV (rhodanese)

1. acyl-CoA thioesterase, EC 3.1.2.2
   Saturated-Fatty-Acyl-CoA + H2O => CoA + CPD66-39 + H+  (system)
   Genes: TD01GL002597
Subsystem: acyl-CoA hydrolysis

1. TMP diphosphorylase;thiamine-phosphate diphosphorylase;thiamine monophosphate pyrophosphorylase;thiamine phosphate synthase, EC 2.5.1.3
   4-amino-2-methyl-5-(diphosphooxymethyl)pyrimidine + H+ + 4-methyl-5-(2-phosphooxyethyl)thiazole => diphosphate + thiamine phosphate  (system)
   Genes: TD01GL000220 or TD01GL003798
Subsystem: thiamine diphosphate biosynthesis IV (eukaryotes)

1. thiamine-monophosphate kinase;thiamine monophosphate kinase, EC 2.7.4.16
   ATP + thiamine phosphate => ADP + thiamine diphosphate  (system)
   Genes: TD01GL002570
Subsystem: thiamine salvage I

1. thiamine-monophosphate kinase;thiamine monophosphate kinase, EC 2.7.4.16
   ATP + thiamine phosphate => ADP + thiamine diphosphate  (system)
   Genes: TD01GL002570
Subsystem: thiamine diphosphate biosynthesis I (E. coli)

1. thiamine-monophosphate kinase;thiamine monophosphate kinase, EC 2.7.4.16
   ATP + thiamine phosphate => ADP + thiamine diphosphate  (system)
   Genes: TD01GL002570
Subsystem: thiamine diphosphate biosynthesis II (Bacillus)

1. prephenate dehydratase, EC 4.2.1.51
   prephenate + H+ <=> CO2 + 3-phenyl-2-oxopropanoate + H2O  (system)
   Genes: TD01GL002005
Subsystem: L-phenylalanine biosynthesis III (cytosolic, plants)

1. pyridoxine 5'-phosphate oxidase II;pyridoxine-5'-phosphate oxidase, EC 1.4.3.5
   oxygen + pyridoxine 5'-phosphate => hydrogen peroxide + pyridoxal 5'-phosphate  (system)
   Genes: TD01GL001830
2. pyridoxamine 5'-phosphate oxidase;pyridoxine-5'-phosphate oxidase;pyridoxiamine 5'- phosphate oxidase, EC 1.4.3.5
   oxygen + pyridoxamine 5'-phosphate + H2O => ammonium + hydrogen peroxide + pyridoxal 5'-phosphate  (system)
   Genes: TD01GL001830
Subsystem: pyridoxal 5'-phosphate salvage I

1. tagatose-1,6-bisphosphate aldolase;D-tagatose-1,6-bisphosphate aldolase;D-tagatose-1,6-diphosphate aldolase, EC 4.1.2.40
   D-tagatofuranose 1,6-bisphosphate => glycerone phosphate + D-glyceraldehyde 3-phosphate  (system)
   Genes: TD01GL000048
Subsystem: galactitol degradation

1. tagatose-1,6-bisphosphate aldolase;D-tagatose-1,6-bisphosphate aldolase;D-tagatose-1,6-diphosphate aldolase, EC 4.1.2.40
   D-tagatofuranose 1,6-bisphosphate => glycerone phosphate + D-glyceraldehyde 3-phosphate  (system)
   Genes: TD01GL000048
Subsystem: lactose and galactose degradation I

1. superoxide dismutase, EC 1.15.1.1
   2 H+ + 2 superoxide => hydrogen peroxide + oxygen  (system)
   Genes: TD01GL000604 or TD01GL002253
Subsystem: ethylene biosynthesis III (microbes)

1. phosphoglucomutase;alpha-phosphoglucomutase, EC 5.4.2.2
   alpha-D-glucopyranose 1-phosphate <=> D-glucose-6-phosphate  (system)
   Genes: TD01GL000504 or TD01GL002488
2. phosphohexose isomerase;phosphoglucose isomerase;glucose-6-phosphate isomerase;Glucose-6-phosphate isomerase;glucose 6-phosphate isomerase, EC 5.3.1.9
   D-glucose-6-phosphate <=> beta-D-fructofuranose 6-phosphate  (system)
   Genes: TD01GL001404 or TD01GL002404
Subsystem: chitin biosynthesis

1. phosphoglucomutase;alpha-phosphoglucomutase, EC 5.4.2.2
   alpha-D-glucopyranose 1-phosphate <=> D-glucose-6-phosphate  (system)
   Genes: TD01GL000504 or TD01GL002488
Subsystem: glycogen biosynthesis III (from alpha-maltose 1-phosphate)

1. phosphoglucomutase;alpha-phosphoglucomutase, EC 5.4.2.2
   alpha-D-glucopyranose 1-phosphate <=> D-glucose-6-phosphate  (system)
   Genes: TD01GL000504 or TD01GL002488
2. phosphohexose isomerase;phosphoglucose isomerase;glucose-6-phosphate isomerase;Glucose-6-phosphate isomerase;glucose 6-phosphate isomerase, EC 5.3.1.9
   D-glucose-6-phosphate <=> beta-D-fructofuranose 6-phosphate  (system)
   Genes: TD01GL001404 or TD01GL002404
Subsystem: starch biosynthesis

1. phosphoglucomutase;alpha-phosphoglucomutase, EC 5.4.2.2
   alpha-D-glucopyranose 1-phosphate <=> D-glucose-6-phosphate  (system)
   Genes: TD01GL000504 or TD01GL002488
Subsystem: D-galactose degradation I (Leloir pathway)

1. phosphoglucomutase;alpha-phosphoglucomutase, EC 5.4.2.2
   alpha-D-glucopyranose 1-phosphate <=> D-glucose-6-phosphate  (system)
   Genes: TD01GL000504 or TD01GL002488
Subsystem: D-galactose degradation V (Leloir pathway)

1. phosphoglucomutase;alpha-phosphoglucomutase, EC 5.4.2.2
   alpha-D-glucopyranose 1-phosphate <=> D-glucose-6-phosphate  (system)
   Genes: TD01GL000504 or TD01GL002488
Subsystem: glycogen degradation II

1. phosphoglucomutase;alpha-phosphoglucomutase, EC 5.4.2.2
   alpha-D-glucopyranose 1-phosphate <=> D-glucose-6-phosphate  (system)
   Genes: TD01GL000504 or TD01GL002488
Subsystem: starch degradation III

1. phosphoglucomutase;alpha-phosphoglucomutase, EC 5.4.2.2
   alpha-D-glucopyranose 1-phosphate <=> D-glucose-6-phosphate  (system)
   Genes: TD01GL000504 or TD01GL002488
Subsystem: starch degradation V

1. phosphoglucomutase;alpha-phosphoglucomutase, EC 5.4.2.2
   alpha-D-glucopyranose 1-phosphate <=> D-glucose-6-phosphate  (system)
   Genes: TD01GL000504 or TD01GL002488
Subsystem: glycogen biosynthesis I (from ADP-D-Glucose)

1. sulfate adenylyltransferase;ATP sulfurylase, EC 2.7.7.4
   ATP + H+ + sulfate <=> adenosine 5'-phosphosulfate + diphosphate  (system)
   Genes: TD01GL002415 or TD01GL002416 or TD01GL002496 or TD01GL002497
Subsystem: dissimilatory sulfate reduction II (to thiosulfate)

1. sulfate adenylyltransferase;ATP sulfurylase, EC 2.7.7.4
   ATP + H+ + sulfate <=> adenosine 5'-phosphosulfate + diphosphate  (system)
   Genes: TD01GL002415 or TD01GL002416 or TD01GL002496 or TD01GL002497
Subsystem: dissimilatory sulfate reduction I (to hydrogen sufide))

1. sulfate adenylyltransferase;ATP sulfurylase, EC 2.7.7.4
   ATP + H+ + sulfate <=> adenosine 5'-phosphosulfate + diphosphate  (system)
   Genes: TD01GL002415 or TD01GL002416 or TD01GL002496 or TD01GL002497
Subsystem: assimilatory sulfate reduction III

1. sulfate adenylyltransferase;ATP sulfurylase, EC 2.7.7.4
   ATP + H+ + sulfate <=> adenosine 5'-phosphosulfate + diphosphate  (system)
   Genes: TD01GL002415 or TD01GL002416 or TD01GL002496 or TD01GL002497
Subsystem: sulfate activation for sulfonation

1. sulfate adenylyltransferase;ATP sulfurylase, EC 2.7.7.4
   ATP + H+ + sulfate <=> adenosine 5'-phosphosulfate + diphosphate  (system)
   Genes: TD01GL002415 or TD01GL002416 or TD01GL002496 or TD01GL002497
Subsystem: sulfite oxidation III

1. succinate semialdehyde dehydrogenase, NAD+-dependent;succinate-semialdehyde dehydrogenase (NAD+), EC 1.2.1.24
   NAD+ + succinate semialdehyde + H2O => NADH + 2 H+ + succinate  (system)
   Genes: TD01GL002821
Subsystem: N-methylpyrrolidone degradation

1. CDP-diacylglycerol glycerol-3-phosphate 3-phosphatidyltransferase;phosphatidylglycerophosphate synthase;CDP-diacylglycerol--glycerol-3-phosphate 3-phosphatidyltransferase;phosphatidylglycerolphosphate synthase, EC 2.7.8.5
   CDP-DAG + sn-glycerol 3-phosphate => CMP + 1-(3-sn-phosphatidyl)-sn-glycerol 3-phosphate + H+  (system)
   Genes: TD01GL001261
2. phosphatidylglycerophosphatase;phosphatidylglycerolphosphate phosphatase, EC 3.1.3.27
   1-(3-sn-phosphatidyl)-sn-glycerol 3-phosphate + H2O => L-1-PHOSPHATIDYL-GLYCEROL + phosphate  (system)
   Genes: TD01GL002569
Subsystem: cardiolipin biosynthesis II

1. CDP-diacylglycerol glycerol-3-phosphate 3-phosphatidyltransferase;phosphatidylglycerophosphate synthase;CDP-diacylglycerol--glycerol-3-phosphate 3-phosphatidyltransferase;phosphatidylglycerolphosphate synthase, EC 2.7.8.5
   CDP-DAG + sn-glycerol 3-phosphate => CMP + 1-(3-sn-phosphatidyl)-sn-glycerol 3-phosphate + H+  (system)
   Genes: TD01GL001261
2. phosphatidylglycerophosphatase;phosphatidylglycerolphosphate phosphatase, EC 3.1.3.27
   1-(3-sn-phosphatidyl)-sn-glycerol 3-phosphate + H2O => L-1-PHOSPHATIDYL-GLYCEROL + phosphate  (system)
   Genes: TD01GL002569
Subsystem: cardiolipin biosynthesis III

1. CDP-diacylglycerol glycerol-3-phosphate 3-phosphatidyltransferase;phosphatidylglycerophosphate synthase;CDP-diacylglycerol--glycerol-3-phosphate 3-phosphatidyltransferase;phosphatidylglycerolphosphate synthase, EC 2.7.8.5
   CDP-DAG + sn-glycerol 3-phosphate => CMP + 1-(3-sn-phosphatidyl)-sn-glycerol 3-phosphate + H+  (system)
   Genes: TD01GL001261
2. phosphatidylglycerophosphatase;phosphatidylglycerolphosphate phosphatase, EC 3.1.3.27
   1-(3-sn-phosphatidyl)-sn-glycerol 3-phosphate + H2O => L-1-PHOSPHATIDYL-GLYCEROL + phosphate  (system)
   Genes: TD01GL002569
Subsystem: phosphatidylglycerol biosynthesis I (plastidic)

1. CDP-diacylglycerol glycerol-3-phosphate 3-phosphatidyltransferase;phosphatidylglycerophosphate synthase;CDP-diacylglycerol--glycerol-3-phosphate 3-phosphatidyltransferase;phosphatidylglycerolphosphate synthase, EC 2.7.8.5
   CDP-DAG + sn-glycerol 3-phosphate => CMP + 1-(3-sn-phosphatidyl)-sn-glycerol 3-phosphate + H+  (system)
   Genes: TD01GL001261
2. phosphatidylglycerophosphatase;phosphatidylglycerolphosphate phosphatase, EC 3.1.3.27
   1-(3-sn-phosphatidyl)-sn-glycerol 3-phosphate + H2O => L-1-PHOSPHATIDYL-GLYCEROL + phosphate  (system)
   Genes: TD01GL002569
Subsystem: phosphatidylglycerol biosynthesis II (non-plastidic)

1. phospho-N-acetylmuramoyl-pentapeptide-transferase, EC 2.7.8.13
   UDP-N-acetyl-alpha-D-muramoyl-L-alanyl-gamma-D-glutamyl-meso-2,6-diaminopimeloyl-D-alanyl-D-alanine + di-trans,octa-cis-undecaprenyl phosphate => undecaprenyldiphospho-N-acetylmuramoyl-L-alanyl-gamma-D-glutamyl-meso-2,6-diaminopimeloyl-D-alanyl-D-alanine + UMP  (system)
   Genes: TD01GL002304
2. N-acetylglucosaminyl transferase, EC 2.4.1.227
   undecaprenyldiphospho-N-acetylmuramoyl-L-alanyl-gamma-D-glutamyl-meso-2,6-diaminopimeloyl-D-alanyl-D-alanine + UDP-N-acetyl-alpha-D-glucosamine <=> ditrans,octacis-undecaprenyldiphospho-[(N-acetyl-beta-D-glucosaminyl)-(1,4)-]-N-acetyl-alpha-D-muramoyl-L-alanyl-gamma-D-glutamyl-meso-2,6-diaminopimeloyl-D-alanyl-D-alanine + H+ + UDP  (system)
   Genes: TD01GL002301
Subsystem: peptidoglycan biosynthesis I (meso-diaminopimelate containing)

1. succinyl-CoA synthetase (ADP-forming);succinate-CoA ligase;Succinyl-CoA ligase;succinyl-CoA ligase, EC 6.2.1.5
   ATP + CoA + succinate <=> ADP + phosphate + succinyl-CoA  (system)
   Genes: TD01GL001061 or TD01GL001062
Subsystem: pyruvate fermentation to acetate VI

1. phosphomannomutase;phosphomannose mutase, EC 5.4.2.8
   alpha-D-mannose 1-phosphate <=> D-mannose-6-phosphate  (system)
   Genes: TD01GL000504
2. phosphomannose isomerase;mannose-6-phosphate isomerase, EC 5.3.1.8
   D-mannose-6-phosphate <=> beta-D-fructofuranose 6-phosphate  (system)
   Genes: TD01GL000981
Subsystem: beta-(1,4)-mannan degradation

1. phosphomannomutase;phosphomannose mutase, EC 5.4.2.8
   alpha-D-mannose 1-phosphate <=> D-mannose-6-phosphate  (system)
   Genes: TD01GL000504
2. phosphomannose isomerase;mannose-6-phosphate isomerase, EC 5.3.1.8
   D-mannose-6-phosphate <=> beta-D-fructofuranose 6-phosphate  (system)
   Genes: TD01GL000981
Subsystem: beta-1,4-D-mannosyl-N-acetyl-D-glucosamine degradation

1. phosphate acetyltransferase;phosphotransacetylase, EC 2.3.1.8
   acetyl-CoA + phosphate <=> acetyl phosphate + CoA  (system)
   Genes: TD01GL000936
Subsystem: sulfolactate degradation II

1. phosphate acetyltransferase;phosphotransacetylase, EC 2.3.1.8
   acetyl-CoA + phosphate <=> acetyl phosphate + CoA  (system)
   Genes: TD01GL000936
Subsystem: sulfoacetaldehyde degradation I

1. phosphohexose isomerase;phosphoglucose isomerase;glucose-6-phosphate isomerase;Glucose-6-phosphate isomerase;glucose 6-phosphate isomerase, EC 5.3.1.9
   D-glucose-6-phosphate <=> beta-D-fructofuranose 6-phosphate  (system)
   Genes: TD01GL001404 or TD01GL002404
2. phosphomannose isomerase;mannose-6-phosphate isomerase, EC 5.3.1.8
   D-mannose-6-phosphate <=> beta-D-fructofuranose 6-phosphate  (system)
   Genes: TD01GL000981
Subsystem: 1,5-anhydrofructose degradation

1. phosphohexose isomerase;phosphoglucose isomerase;glucose-6-phosphate isomerase;Glucose-6-phosphate isomerase;glucose 6-phosphate isomerase, EC 5.3.1.9
   D-glucose-6-phosphate <=> beta-D-fructofuranose 6-phosphate  (system)
   Genes: TD01GL001404 or TD01GL002404
Subsystem: D-sorbitol biosynthesis I

1. phosphohexose isomerase;phosphoglucose isomerase;glucose-6-phosphate isomerase;Glucose-6-phosphate isomerase;glucose 6-phosphate isomerase, EC 5.3.1.9
   D-glucose-6-phosphate <=> beta-D-fructofuranose 6-phosphate  (system)
   Genes: TD01GL001404 or TD01GL002404
Subsystem: sucrose biosynthesis III

1. spermidine synthase, EC 2.5.1.16
   putrescine + S-adenosyl 3-(methylsulfanyl)propylamine <=> S-methyl-5'-thioadenosine + H+ + spermidine  (system)
   Genes: TD01GL003638
Subsystem: spermidine biosynthesis I

1. spermidine N1-acetyltransferase, EC 2.3.1.57
   acetyl-CoA + spermidine => CoA + N1-acetylspermidine + H+  (system)
   Genes: TD01GL000857
   Evidence: PMID 16756494
Subsystem: spermine and spermidine degradation I

1. phosphoenolpyruvate carboxylase, EC 4.1.1.31
   hydrogencarbonate + phosphoenolpyruvate => oxaloacetate + phosphate  (system)
   Genes: TD01GL002218
2. malate dehydrogenase (oxaloacetate-decarboxylating) (NADP+), EC 1.1.1.40
   (S)-malate + NADP+ => CO2 + NADPH + pyruvate  (system)
   Genes: TD01GL003103
Subsystem: C4 photosynthetic carbon assimilation cycle, NADP-ME type

1. phosphoenolpyruvate carboxylase, EC 4.1.1.31
   hydrogencarbonate + phosphoenolpyruvate => oxaloacetate + phosphate  (system)
   Genes: TD01GL002218
Subsystem: CO2 fixation into oxaloacetate (anaplerotic)

1. pentachlorophenol hydroxylase, EC 1.14.13.50
   NADPH + oxygen + pentachlorophenol + H+ => chloride + 2,3,5,6-tetrachloro-1,4-benzoquinone + NADP+ + H2O  (system)
   Genes: TD01GL003547
   Evidence: PMID 1512208
Subsystem: pentachlorophenol degradation

1. lyngbyatoxin A monooxygenase
   lyngbyatoxin A + NADPH + oxygen + H+ => lyngbyatoxin C + NADP+ + H2O  (system)
   Genes: TD01GL000572
2. lyngbyatoxin A monooxygenase
   lyngbyatoxin A + NADPH + oxygen + H+ => lyngbyatoxin B + NADP+ + H2O  (system)
   Genes: TD01GL000572
Subsystem: lyngbyatoxin biosynthesis

1. serine acetyltransferase;serine O-acetyltransferase, EC 2.3.1.30
   acetyl-CoA + L-serine => O-acetyl-L-serine + CoA  (system)
   Genes: TD01GL000665
Subsystem: D-cycloserine biosynthesis

1. serine acetyltransferase;serine O-acetyltransferase, EC 2.3.1.30
   acetyl-CoA + L-serine => O-acetyl-L-serine + CoA  (system)
   Genes: TD01GL000665
Subsystem: seleno-amino acid biosynthesis (plants)

1. L-ornithine carbamoyltransferase;ornithine carbamoyltransferase, catabolic, EC 2.1.3.3
   carbamoyl phosphate + L-ornithine <=> L-citrulline + H+ + phosphate  (system)
   Genes: TD01GL001264
Subsystem: L-citrulline degradation

1. sarcosine oxidase, EC 1.5.3.1
   oxygen + sarcosine + H2O => formaldehyde + glycine + hydrogen peroxide  (system)
   Genes: TD01GL000424 or TD01GL000426 or TD01GL000427
Subsystem: creatinine degradation I

1. sarcosine oxidase, EC 1.5.3.1
   oxygen + sarcosine + H2O => formaldehyde + glycine + hydrogen peroxide  (system)
   Genes: TD01GL000424 or TD01GL000426 or TD01GL000427
Subsystem: creatinine degradation II

1. methionine adenosyltransferase;S-adenosylmethionine synthetase;S-adenosylmethionine synthase, EC 2.5.1.6
   ATP + L-methionine + H2O => diphosphate + phosphate + S-Adenosyl-L-methionine  (system)
   Genes: TD01GL000054
Subsystem: 2'-deoxymugineic acid phytosiderophore biosynthesis

1. methionine adenosyltransferase;S-adenosylmethionine synthetase;S-adenosylmethionine synthase, EC 2.5.1.6
   ATP + L-methionine + H2O => diphosphate + phosphate + S-Adenosyl-L-methionine  (system)
   Genes: TD01GL000054
Subsystem: S-adenosyl-L-methionine biosynthesis

1. methionine adenosyltransferase;S-adenosylmethionine synthetase;S-adenosylmethionine synthase, EC 2.5.1.6
   ATP + L-methionine + H2O => diphosphate + phosphate + S-Adenosyl-L-methionine  (system)
   Genes: TD01GL000054
Subsystem: ethylene biosynthesis I (plants)

1. methionine adenosyltransferase;S-adenosylmethionine synthetase;S-adenosylmethionine synthase, EC 2.5.1.6
   ATP + L-methionine + H2O => diphosphate + phosphate + S-Adenosyl-L-methionine  (system)
   Genes: TD01GL000054
Subsystem: L-methionine degradation I (to L-homocysteine)

1. cis-vaccenate 11-methyltransferase
   S-Adenosyl-L-methionine + Vaccenoyl-Lipid => S-adenosyl-L-homocysteine + E-11-methyl-12-octadec-12-enoate-lipid + H+  (system)
   Genes: TD01GL000151
   Evidence: PMID 25092314
2. (E)-11-methyl-12-octadec-12-enoate hydroxylase/cyclase
   an oxidized electron carrier + E-11-methyl-12-octadec-12-enoate-lipid + oxygen => A(H2) + H2O + a [glycerolipid]-10,13-epoxy-11-methyl-octadecadienoate  (system)
   Genes: TD01GL000153
Subsystem: 10,13-epoxy-11-methyl-octadecadienoate biosynthesis

1. NMN amidohydrolase, EC 3.5.1.42
   beta-nicotinamide D-ribonucleotide + H2O => ammonium + beta-nicotinate D-ribonucleotide  (system)
   Genes: TD01GL000737
2. nicotinate mononucleotide adenylyltransferase;nicotinate-mononucleotide adenylyltransferase;nicotinamide mononucleotide adenylyltransferase;nicotinate nucleotide adenylyltransferase, EC 2.7.7.18
   ATP + beta-nicotinate D-ribonucleotide + H+ => nicotinate adenine dinucleotide + diphosphate  (system)
   Genes: TD01GL001560
Subsystem: NAD salvage pathway II (PNC IV cycle)

1. 2-oxo-6-methylthiohexanoate aminotransferase
   Amino-Acids-20 + 6-(methylsulfanyl)-2-oxohexanoate <=> 2-Oxo-carboxylates + L-dihomomethionine  (system)
   Genes: TD01GL000590
Subsystem: aliphatic glucosinolate biosynthesis, side chain elongation cycle

1. caffealdehyde 2,3-ring cleavage dioxygenase
   caffealdehyde + oxygen => (2E,4Z,6E)-5-formyl-2-hydroxy-8-oxoocta-2,4,6-trienoate + H+  (system)
   Genes: TD01GL000217
   Evidence: PMID 22923580
2. caffealdehyde 4,5-ring cleavage dioxygenase
   caffealdehyde + oxygen => (2E,4Z,5E)-2-hydroxy-7-oxo-(2-oxoethylidene)hepta-2,5-dienoate + H+  (system)
   Genes: TD01GL000217
   Evidence: PMID 22923580
Subsystem: arabidopyrone biosynthesis

1. nicotinate mononucleotide adenylyltransferase;nicotinate-mononucleotide adenylyltransferase;nicotinamide mononucleotide adenylyltransferase;nicotinate nucleotide adenylyltransferase, EC 2.7.7.18
   ATP + beta-nicotinate D-ribonucleotide + H+ => nicotinate adenine dinucleotide + diphosphate  (system)
   Genes: TD01GL001560
Subsystem: NAD salvage pathway V (PNC V cycle)

1. nicotinate mononucleotide adenylyltransferase;nicotinate-mononucleotide adenylyltransferase;nicotinamide mononucleotide adenylyltransferase;nicotinate nucleotide adenylyltransferase, EC 2.7.7.18
   ATP + beta-nicotinate D-ribonucleotide + H+ => nicotinate adenine dinucleotide + diphosphate  (system)
   Genes: TD01GL001560
Subsystem: NAD salvage pathway I (PNC VI cycle)

1. 8-amino-3,8-dideoxy-D-manno-octulosonate kinase, EC 2.7.1.166
   ATP + alpha-Kdo8N-(2rarr6)-lipid IVA => ADP + 4-O-phospho-alpha-Kdo8N-(2rarr6)-lipid IVA + H+  (system)
   Genes: TD01GL000016
Subsystem: Kdo8N transfer to lipid IVA

1. myo-inositol 2-dehydrogenase, EC 1.1.1.18
   myo-inositol + NAD+ <=> scyllo-inosose + NADH + H+  (system)
   Genes: TD01GL003421
   Evidence: PMID 20133360
Subsystem: myo-inositol degradation II

1. myo-inositol 2-dehydrogenase, EC 1.1.1.18
   myo-inositol + NAD+ <=> scyllo-inosose + NADH + H+  (system)
   Genes: TD01GL003421
   Evidence: PMID 20133360
Subsystem: myo-, chiro- and scyllo-inositol degradation

1. homocysteine S-methyltransferase;S-methylmethionine homocysteine methyltransferase;S-methyl-L-methionine:homocysteine S-methyltransferase;S-methylmethionine:homocysteine S-methyltransferase, EC 2.1.1.10
   S-methyl-L-methionine + L-homocysteine => 2 L-methionine + H+  (system)
   Genes: TD01GL002710
Subsystem: S-methyl-L-methionine cycle

1. 5'-methylthioadenosine nucleosidase;MTA nucleosidase, EC 3.2.2.16
   S-methyl-5'-thioadenosine + H2O => adenine + 5-(methylsulfanyl)-alpha-D-ribose  (system)
   Genes: TD01GL001901
Subsystem: S-methyl-5'-thioadenosine degradation IV

1. 3-methylglutaconyl-CoA hydratase;methylglutaconyl-CoA hydratase, mitochondrial, EC 4.2.1.18
   (S)-3-hydroxy-3-methylglutaryl-CoA <=> 3-methylglutaconyl-CoA + H2O  (system)
   Genes: TD01GL002204
Subsystem: ferrichrome A biosynthesis

1. NADP-dependent methylene tetrahydrofolate dehydrogenase;NADP+-dependent methylenetetrahydrofolate dehydrogenase;NADP-dependent methylenetetrahydrofolate dehydrogenase;5,10-methylenetetrahydrofolate:NADP+ oxidoreductase, EC 1.5.1.5
   (-)CH2H4folate + NADP+ <=> 5-10-METHENYL-THF-GLU-N + NADPH  (system)
   Genes: TD01GL000567 or TD01GL001900
2. methenyl tetrahydrofolate cyclohydrolase;methenyltetrahydrofolate cyclohydrolase;5,10-methenyltetrahydrofolate 5-hydrolase (decyclizing);5,10-methenyl-tetrahydropteroyl-[gamma-Glu] 5-hydrolase (decyclizing), EC 3.5.4.9
   5-10-METHENYL-THF-GLU-N + H2O <=> FORMYL-THF-GLU-N + H+  (system)
   Genes: TD01GL000567 or TD01GL001900
Subsystem: formate assimilation into 5,10-methylenetetrahydrofolate

1. 2-(4-hydroxybenzyl)-malate synthase
   acetyl-CoA + 3-(4-hydroxyphenyl)pyruvate + H2O => CoA + 2-(4-hydroxybenzyl)-malate + H+  (system)
   Genes: TD01GL002390 or TD01GL002939
   Evidence: PMID 22998630
Subsystem: 3-hydroxy-L-homotyrosine biosynthesis

1. phosphomannose isomerase;mannose-6-phosphate isomerase, EC 5.3.1.8
   D-mannose-6-phosphate <=> beta-D-fructofuranose 6-phosphate  (system)
   Genes: TD01GL000981
Subsystem: mannitol biosynthesis

1. phosphomannose isomerase;mannose-6-phosphate isomerase, EC 5.3.1.8
   D-mannose-6-phosphate <=> beta-D-fructofuranose 6-phosphate  (system)
   Genes: TD01GL000981
Subsystem: D-mannose degradation

1. phosphomannose isomerase;mannose-6-phosphate isomerase, EC 5.3.1.8
   D-mannose-6-phosphate <=> beta-D-fructofuranose 6-phosphate  (system)
   Genes: TD01GL000981
Subsystem: mannitol degradation II

1. bis(molybdenum cofactor) synthase
   molybdopterin + MoO2-molybdopterin cofactor + H+ => bis(molybdenum cofactor) + H2O  (system)
   Genes: TD01GL003337
   Evidence: PMID 24003231
2. bis(molybdenum cofactor) guanylyltransferase, EC 2.7.7.77
   bis(molybdenum cofactor) + 2 GTP + 2 H+ => bis(guanylyl molybdopterin) cofactor + 2 diphosphate  (system)
   Genes: TD01GL003337
   Evidence: PMID 24003231
Subsystem: bis(guanylyl molybdenum cofactor) biosynthesis

1. malate synthase;malate synthase G;Malate synthase G GlcB;malate synthase A, EC 2.3.3.9
   acetyl-CoA + glyoxylate + H2O => CoA + (S)-malate + H+  (system)
   Genes: TD01GL003666
Subsystem: L-arabinose degradation IV

1. malate dehydrogenase;malate dehydrogenase (NAD-linked);malate dehydrogenase (NAD), EC 1.1.1.37
   (S)-malate + NAD+ <=> NADH + oxaloacetate + H+  (system)
   Genes: TD01GL002551
Subsystem: L-aspartate degradation II

1. lysine decarboxylase;L-lysine decarboxylase, EC 4.1.1.18
   L-lysine + H+ => cadaverine + CO2  (system)
   Genes: TD01GL003567
Subsystem: L-lysine degradation I

1. lysine decarboxylase;L-lysine decarboxylase, EC 4.1.1.18
   L-lysine + H+ => cadaverine + CO2  (system)
   Genes: TD01GL003567
Subsystem: lupanine biosynthesis

1. lysine decarboxylase;L-lysine decarboxylase, EC 4.1.1.18
   L-lysine + H+ => cadaverine + CO2  (system)
   Genes: TD01GL003567
Subsystem: aminopropylcadaverine biosynthesis